One subsystem of agita_genomic (mishakula-group/Dechloromonas_agitata_GSM), a genome-scale metabolic model of an organism or community that the file does not name: 3 reactions and 3 genes.
The model file names no subsystems; reactions are grouped by the subsystem or pathway that their identifiers have in BiGG, VMH, KEGG or MetaCyc, so a group may be only a fragment of its pathway.

1. L-Alanine:glyoxylate aminotransferase, EC 2.6.1.44
   L-Alanine-c0 + Glyoxalate-c0 → Glycine-c0 + Pyruvate-c0  (cytosol)
   Genes: NZ_KI912532_1_2923868_2924983

2. 5,10-Methylenetetrahydrofolate:glycine hydroxymethyltransferase, EC 2.1.2.1
   Glycine-c0 + H2O-c0 + 5-10-Methylenetetrahydrofolate-c0 ⇌ L-Serine-c0 + Tetrahydrofolate-c0  (cytosol)
   Genes: NZ_KI912532_1_1529234_1530475

3. L-serine ammonia-lyase, EC 4.3.1.19, 4.2.1.16
   L-Serine-c0 → NH3-c0 + Pyruvate-c0  (cytosol)
   Genes: NZ_KI912532_1_993246_991717

Subsystem: Glycine and Serine Metabolism